Cardiolipin Biosynthesis CL(12:0/12:0/a-15:0/i-21:0) (SMP0263608)

Organism: Mus musculus
Category: Metabolite Pathway / Metabolic

Description
Cardiolipin (CL) is an important component of the inner mitochondrial membrane where it constitutes about 20% of the total lipid composition. It is essential for the optimal function of numerous enzymes that are involved in mitochondrial energy metabolism (Wikipedia). Cardiolipin biosynthesis occurs mainly in the mitochondria, but there also exists an alternative synthesis route for CDP-diacylglycerol that takes place in the endoplasmic reticulum. This second route may supplement this pathway. All membrane-localized enzymes are coloured dark green in the image. First, dihydroxyacetone phosphate (or glycerone phosphate) from glycolysis is used by the cytosolic enzyme glycerol-3-phosphate dehydrogenase [NAD(+)] to synthesize sn-glycerol 3-phosphate. Second, the mitochondrial outer membrane enzyme glycerol-3-phosphate acyltransferase esterifies an acyl-group to the sn-1 position of sn-glycerol 3-phosphate to form 1-acyl-sn-glycerol 3-phosphate (lysophosphatidic acid or LPA). Third, the enzyme 1-acyl-sn-glycerol-3-phosphate acyltransferase converts LPA into phosphatidic acid (PA or 1,2-diacyl-sn-glycerol 3-phosphate) by esterifying an acyl-group to the sn-2 position of the glycerol backbone. PA is then transferred to the inner mitochondrial membrane to continue cardiolipin synthesis. Fourth, magnesium-dependent phosphatidate cytidylyltransferase catalyzes the conversion of PA into CDP-diacylglycerol. Fifth, CDP-diacylglycerol--glycerol-3-phosphate 3-phosphatidyltransferase synthesizes phosphatidylglycerophosphate (PGP). Sixth, phosphatidylglycerophosphatase and protein-tyrosine phosphatase dephosphorylates PGP to form phosphatidylglycerol (PG). Last, cardiolipin synthase catalyzes the synthesis of cardiolipin by transferring a phosphatidyl group from a second CDP-diacylglycerol to PG. It requires a divalent metal cation cofactor.

Reactions among these elements
1. Dihydroxyacetone phosphate + NADH => Glycerol 3-phosphate + NAD; enzyme: Glycerol-3-phosphate dehydrogenase [NAD(+)], cytoplasmic (Gpd1)
2. Lauroyl-CoA + Glycerol 3-phosphate => Coenzyme A + LysoPA(12:0/0:0); enzyme: Glycerol-3-phosphate acyltransferase (Gpam), glycerol-3-phosphate acyltransferase
3. LysoPA(12:0/0:0) + Lauroyl-CoA => Coenzyme A + PA(12:0/12:0); enzyme: 1-Acyl-sn-glycerol-3-phosphate acyltransferase epsilon

Proteins
Glycerol-3-phosphate dehydrogenase [NAD(+)], cytoplasmic (Gpd1, P13707); Glycerol-3-phosphate dehydrogenase [NAD(+)], cytoplasmic (Gpd1, Q5DTS5); 1-Acyl-sn-glycerol-3-phosphate acyltransferase epsilon (Agpat5, Q9D1E8); 1-acyl-sn-glycerol-3-phosphate acyltransferase epsilon (Agpat5, Q8CGN6); Phosphatidate cytidylyltransferase 2 (Cds2, Q99L43); Phosphatidate cytidylyltransferase 2 (Cds2, Q6NSU1); CDP-diacylglycerol--glycerol-3-phosphate 3-phosphatidyltransferase, mitochondrial (Pgs1, Q8BHF7); CDP-diacylglycerol--glycerol-3-phosphate 3-phosphatidyltransferase, mitochondrial (Pgs1, Q8R4R7); Phosphatidylglycerophosphatase and protein-tyrosine phosphatase 1 (Ptpmt1, Q66GT5); Phosphatidylglycerophosphatase and protein-tyrosine phosphatase 1 (Ptpmt1, Q9D622); Glycerol-3-phosphate acyltransferase; Cardiolipin synthase

Genes in the diagram
Gpam, Crls1

Metabolites
CDP-DG(12:0/12:0); CDP-DG(a-15:0/i-21:0); Coenzyme A; Cytidine monophosphate; Cytidine triphosphate; Dihydroxyacetone phosphate; Glycerol 3-phosphate; Hydrogen Ion; Lauroyl-CoA; LysoPA(12:0/0:0); NAD; NADH; PA(12:0/12:0); PG(16:0/16:0); PGP(12:0/12:0); Phosphate; Pyrophosphate; Water

References
PMID 3027100, PMID 3755721, PMID 3015943, PMID 1721057, PMID 16682971, PMID 16141072